M4_S151.asm1 (Gibbons-Lab/2023_cdiff_venturelli): Fatty acid activation
Organism: an organism or community that the file does not name
3 reactions and 1 gene.
The model file names no subsystems; reactions are grouped by the subsystem or pathway that their identifiers have in BiGG, VMH, KEGG or MetaCyc, so a group may be only a fragment of its pathway.

- ATP + CoA + Hexadecanoate (n-C16:0) -> AMP + Palmitoyl-CoA (n-C16:0CoA) + Diphosphate in the cytosol. Fatty acid  CoA ligase  hexadecanoate (EC 6.2.1.3), encoded by M4_S151_k141_23_132. Rhea 30751, 30752; KEGG R01280; MetaNetX MNXR99153.
- ATP + CoA + Hexadecenoate (n-C16:1) -> AMP + Hexadecenoyl-CoA (n-C16:1CoA) + Diphosphate in the cytosol. Fatty acid  CoA ligase  hexadecenoate, encoded by M4_S151_k141_23_132. MetaNetX MNXR99156.
- ATP + CoA + Octadecenoate (n-C18:1) -> AMP + Octadecenoyl-CoA (n-C18:1CoA) + Diphosphate in the cytosol. Fatty acid  CoA ligase  octadecenoate, encoded by M4_S151_k141_23_132. MetaNetX MNXR99168.